Bile acid metabolism in Salmonella enterica subsp enterica serovar Typhi str Ty2
Subsystem of AGORA2 Salmonella enterica subsp enterica serovar Typhi str Ty2, a genome-scale metabolic model of Salmonella enterica subsp enterica serovar Typhi str Ty2, version 2.01. It holds 3 reactions and 2 genes.

1. Glycodeoxycholate hydrolysis by bile salt hydrolase (EC 3.5.1.24), periplasmatic (GDCABSHepp)
   Glycodeoxycholic Acid + H2O -> deoxycholic acid + Glycine + H+  (periplasm)

2. rxn03289 (HC01459OR)
   3alpha,7alpha,12alpha,24-Tetrahydroxy-5beta-cholestanoyl-CoA + NAD+ <-> 3alpha,7alpha,12alpha-trihydroxy-24-oxo-5beta-cholestan-26-oyl-CoA(4-) + H+ + NADH  (cytosol)
   Genes: T_RS16840 or T_RS02410

3. Taurodeoxycholate hydrolysis by bile salt hydrolase (EC 3.5.1.24), periplasmatic (TDCABSHepp)
   H2O + Taurodeoxycholic acid -> deoxycholic acid + Taurine  (periplasm)